Latest workspace (chan-csu/OptForce_Bdoh): Reactions with no subsystem
Organism: an organism or community that the file does not name
189 reactions and 142 genes.

reaction | equation | compartment | EC | gene rule | PMID
15-tetracosenoate-CoA ligase | ATP + CoA + Nervonic acid → PPi + AMP + Nervonoyl-CoA | several | - | CLAU_1737 | -
L-Histidinol:NAD+ oxidoreductase | H2O + 2 NAD + L-Histidinol → 3 H+ + 2 NADH + L-Histidine | several | - | CLAU_3176 | -
HIS_bm_tx | x_HIS ⇌ L-Histidine | several | - | - | -
BIOMASS | 0.138923 L-Threonine + 111.152 H2O + 111.256 ATP + 0.0672157 L-Aspartate + 0.0450965 NADP + 0.104983 TTP + 0.0145151 CoA + 0.0513532 L-Glutamine + 0.111148 L-Glutamate + 0.0740129 UTP + 0.184335 L-Arginine + 0.0450965 NAD + 0.078092 CTP + 0.149837 L-Alanine + 0.0407058 L-Histidine + 0.104345 GTP + 0.0218517 L-Methionine + 0.0644117 L-Asparagine + 0.0424946 H4PteGlun + 0.60124 Palmitate + 0.219716 L-Serine + 0.0729523 L-Cysteine + 0.00134904 FMN + 0.00085714 FAD + 0.0254481 L-Phenylalanine + 0.0297659 L-Tryptophan + 0.360041 Glycine + 0.113954 L-Lysine + 0.0450151 dGTP + 0.148204 L-Leucine + 0.103041 dATP + 0.0583122 L-Isoleucine + 0.0308968 L-Tyrosine + 0.136358 L-Valine + 0.048905 dCTP + 0.129845 L-Proline + 0.0353313 STEARATE + 0.0599224 METHYLENE_HEXADECANOATE + 3.50735e-05 [N-acetylglucosamine-N-acetylmuramoyl-L-alanyl-D-glutamyl-L-lysyl-D-alanyl-D-alanine]2 diphospho-undecaprenyl + 0.0118612 PETROSELINATE + 0.0734145 MYRISTATE + 0.0407216 PALMITOLEATE + 1.00507e-06 glycerol_teichoic_acid → 111.152 H+ + 111.152 Phosphate + 111.152 ADP + x_BIOMASS | several | - | - | -
RXN-8315 | H+ + Sulfite ⇌ Sulfite | several | - | - | -
reduced-riboflavin:NADP+ oxidoreductase | NADP + Reduced riboflavin → 2 H+ + NADPH + Riboflavin | several | - | - | -
Potassium ABC transporter | H2O + ATP → H+ + Phosphate + ADP + K+ | several | - | CLAU_1752 and CLAU_1753 and CLAU_1754 | -
RXN-13671 | CoA + NAD + 2-methylpropionaldehyde → H+ + NADH + Isobutyryl-CoA | several | - | - | -
2,4-dienoyl-CoA reductase (NADPH) | NADP + (2E)-Decenoyl-CoA → H+ + NADPH + (2E,4Z)-deca-2,4-dienoyl-CoA | several | - | - | -
rxn07846 | 2 GTP → 2 PPi + cdiGMP | several | - | - | -
RXN-11217 | H2O + Hydantoin → H+ + N-carbamoyl glycine | several | - | - | -
Glycerophosphodiester phosphodiesterase (Glycerophosphoserine) | H2O + Glycerophosphoserine → H+ + Glycerol-3-phosphate + L-Serine | several | - | CLAU_0258 | -
SER_bm_tx | x_SER ⇌ L-Serine | several | - | - | -
RXN-14129 | H+ + H2O + 5-FC → NH3 + 5-FU | several | - | CLAU_3964 | -
Glycerophosphodiester phosphodiesterase (Glycerophosphoglycerol) | H2O + Glycerophosphoglycerol → H+ + Glycerol-3-phosphate + Glycerol | several | - | CLAU_0258 | -
Fe3+-ABC transport | H2O + ATP → H+ + Phosphate + ADP + fe3 | several | - | - | -
RXN66-484 | ATP + CoA + 2,6,10,14-tetramethylpentadecanoate → PPi + AMP + 2,6,10,14-tetramethylpentadecanoyl-CoA | several | - | CLAU_1737 | -
RXN-14267 | H2O + N-acetyl-alpha-D-muramoyl-L-alanine → L-Alanine + N-Acetylmuramate | several | - | CLAU_1612 or CLAU_1864 or CLAU_1719 or CLAU_1843 or CLAU_2235 or CLAU_2489 | -
L-ALPHA-ALANINE_bm_tx | x_L-ALPHA-ALANINE ⇌ L-Alanine | several | - | - | -
RXN0-17.cp | Hpr-pi-phospho-L-histidines + N-Acetylmuramate → -His- + 2-acetamido-3-O-[(1R)-1-carboxylatoethyl]-2-deoxy-6-O-phosphonato-beta-D-glucopyranose | several | - | CLAU_3334 | -
phosphoenolpyruvate sugar phosphotransferase enzyme I | -His- + Phosphoenolpyruvate → Pyruvate + Hpr-pi-phospho-L-histidines | several | - | CLAU_1848 | -
2-O-alpha-mannosyl-D-glycerate transport via PEP:Pyr PTS | Hpr-pi-phospho-L-histidines + alpha-Mannosylglycerate → -His- + 2(alpha-D-Mannosyl-6-phosphate)-D-glycerate | several | - | CLAU_3334 | -
fructose_tx | Hpr-pi-phospho-L-histidines + x_BETA-D-FRUCTOSE ⇌ -His- + D-fructose-1-phosphate | several | - | CLAU_0651 and CLAU_0652 and CLAU_0653 | -
RXN-14117 | Pyruvate + GTP ⇌ H+ + GDP + Phosphoenolpyruvate | several | - | CLAU_2378 | -
RXN-14192 | H+ + dADP + Phosphoenolpyruvate → Pyruvate + dATP | several | - | CLAU_2378 | -
DATP_bm_tx | x_DATP ⇌ dATP | several | - | - | -
PYRUFERREDUCT-RXN | H+ + CO2 + Acetyl-CoA + Reduced-2-4Fe-4S-Ferredoxins ⇌ CoA + Pyruvate + Oxidized-2-4Fe-4S-Ferredoxins | several | - | CLAU_0896 or CLAU_2947 | -
methylthf_synth | 2 NADH + (-)CH2H4folate + Oxidized-2-4Fe-4S-Ferredoxins → 2 NAD + 5-METHYL-THF-GLU-N + Reduced-2-4Fe-4S-Ferredoxins | several | - | CLAU_1572 and CLAU_1573 | -
methyl_transferase | H+ + 5-METHYL-THF-GLU-N + corrinoid-Fe-S-Protein → H4PteGlun + methylated-corrinoid-Fe-S-Proteins | several | - | CLAU_1567 | -
THF_bm_tx | x_THF-GLU-N ⇌ H4PteGlun | several | - | - | -
acetcoa_synth | CoA + CO + methylated-corrinoid-Fe-S-Proteins → H+ + Acetyl-CoA + corrinoid-Fe-S-Protein | several | - | (CLAU_1561 and CLAU_1564 and CLAU_1566 and CLAU_1568 and CLAU_1569 and CLAU_1570 and CLAU_1577 and CLAU_1578 and CLAU_1579) or (CLAU_2922 and CLAU_2923 and CLAU_2924) | -
RXN0-6948 | L-Methionine + Acetyl-CoA → H+ + CoA + N-Acetylmethionine | several | - | CLAU_0231 | -
Acetyl-CoA:citrate CoA-transferase | Acetyl-CoA + Citrate → (3S)-Citryl-CoA + Acetate | several | - | - | -
Citrate oxaloacetate-lyase ((pro-3S)-CH2COO- -->acetate) | Oxaloacetate + Acetate → Citrate | several | - | (CLAU_0578 and CLAU_0579 and CLAU_0580) or (CLAU_1015 and CLAU_1016 and CLAU_1017) or (CLAU_1851 and CLAU_1852 and CLAU_1853) or (CLAU_2417 and CLAU_2418 and CLAU_2419) | -
aconitate hydratase, putative / citrate hydro-lyase/aconitase, putative | Citrate ⇌ D-threo-Isocitric acid | several | - | - | -
acetate_tx | x_ACET ⇌ Acetate | several | - | - | -
acetylhomoserine_aminocarboxypropyltransferase | H2S + O-ACETYL-L-HOMOSERINE ⇌ H+ + Homocysteine + Acetate | several | - | CLAU_2678 | -
acetaldehyde_oxidoreductase | 3 H+ + Acetate + Reduced-2-4Fe-4S-Ferredoxins ⇌ H2O + Acetaldehyde + Oxidized-2-4Fe-4S-Ferredoxins | several | - | (CLAU_0089) or (CLAU_0099) | -
rnf | 3 H+ + NAD + Reduced-2-4Fe-4S-Ferredoxins ⇌ NADH + Oxidized-2-4Fe-4S-Ferredoxins + 2 ext_PROTON | several | - | CLAU_3144 and CLAU_3145 and CLAU_3146 and CLAU_3147 and CLAU_3148 and CLAU_3149 | -
codh | H2O + Oxidized-2-4Fe-4S-Ferredoxins + CO ⇌ 2 H+ + CO2 + Reduced-2-4Fe-4S-Ferredoxins | several | - | (CLAU_1561 and CLAU_1564 and CLAU_1566 and CLAU_1568 and CLAU_1569 and CLAU_1570 and CLAU_1577 and CLAU_1578 and CLAU_1579) or (CLAU_2922 and CLAU_2923 and CLAU_2924) | -
nfn | H+ + 2 NADP + NADH + Reduced-2-4Fe-4S-Ferredoxins ⇌ 2 NADPH + NAD + Oxidized-2-4Fe-4S-Ferredoxins | several | - | CLAU_1539 | -
hyt_nadp | NADP + 2 H2 + Oxidized-2-4Fe-4S-Ferredoxins ⇌ 3 H+ + NADPH + Reduced-2-4Fe-4S-Ferredoxins | several | - | (CLAU_3480 and CLAU_3481 and CLAU_3482) or (CLAU_2717 and CLAU_2718 and CLAU_2719 and CLAU_2720 and CLAU_2721) | -
nitrate reductase | Reduced-2-4Fe-4S-Ferredoxins + Nitrate → H2O + Oxidized-2-4Fe-4S-Ferredoxins + Nitrite | several | - | CLAU_2907 | -
nitrite_tx | x_NITRITE ⇌ Nitrite | several | - | - | -
atp_synthase | Phosphate + ADP + 3.666 ext_PROTON → 2.666 H+ + H2O + ATP | several | - | CLAU_2285 and CLAU_2286 and CLAU_2287 and CLAU_2288 and CLAU_2289 and CLAU_2290 and CLAU_2291 and CLAU_2292 and CLAU_2294 | -
acetylcoa_tx | x_ACETYL-COA ⇌ Acetyl-CoA | several | - | - | -
homoacetyl_transferase | L-Homoserine + Acetyl-CoA ⇌ CoA + O-ACETYL-L-HOMOSERINE | several | - | CLAU_0472 | -
myristate_synth | 11 H+ + 6 ATP + 12 NADPH + 7 Acetyl-CoA + 6 H2CO3 → 5 H2O + 6 Phosphate + 6 ADP + 12 NADP + 7 CoA + 6 CO2 + MYRISTATE | several | - | - | -
MYRISTATE_bm_tx | x_MYRISTATE ⇌ MYRISTATE | several | - | - | -
palmitate_synth | 13 H+ + 7 ATP + 14 NADPH + 8 Acetyl-CoA + 7 H2CO3 → 6 H2O + 7 Phosphate + 7 ADP + 14 NADP + 8 CoA + 7 CO2 + Palmitate | several | - | - | -
PALMITATE_bm_tx | x_PALMITATE ⇌ Palmitate | several | - | - | -
palmitoleate_synth | 12 H+ + 7 ATP + 13 NADPH + 8 Acetyl-CoA + 7 H2CO3 → 6 H2O + 7 Phosphate + 7 ADP + 13 NADP + 8 CoA + 7 CO2 + PALMITOLEATE | several | - | - | -
PALMITOLEATE_bm_tx | x_PALMITOLEATE ⇌ PALMITOLEATE | several | - | - | -
methylene_hexadecanoate_synth | S-Adenosyl-L-methionine + PALMITOLEATE → S-Adenosyl-homocysteine + METHYLENE_HEXADECANOATE | several | - | - | -
S-Adenosyl-L-homocysteine aminohydrolase | H2O + S-Adenosyl-homocysteine → NH3 + S-Inosyl-L-homocysteine | several | - | - | -
adenosyl_homocysteine_bm_tx | x_ADENOSYL-HOMO-CYS ⇌ S-Adenosyl-homocysteine | several | - | - | -
METHYLENE_HEXADECANOATE_bm_tx | x_METHYLENE_HEXADECANOATE ⇌ METHYLENE_HEXADECANOATE | several | - | - | -
stearate_synth | 15 H+ + 8 ATP + 16 NADPH + 9 Acetyl-CoA + 8 H2CO3 → 7 H2O + 8 Phosphate + 8 ADP + 16 NADP + 9 CoA + 8 CO2 + STEARATE | several | - | - | -
STEARATE_bm_tx | x_STEARATE ⇌ STEARATE | several | - | - | -
petroselinate_synth | 14 H+ + 8 ATP + 15 NADPH + 9 Acetyl-CoA + 8 H2CO3 → 7 H2O + 8 Phosphate + 8 ADP + 15 NADP + 9 CoA + 8 CO2 + PETROSELINATE | several | - | - | -
PETROSELINATE_bm_tx | x_PETROSELINATE ⇌ PETROSELINATE | several | - | - | -
RXN-14686 | 2 NADP + (2S,5S)-hexane-2,5-diol → 2 H+ + 2 NADPH + 1,2-Diacetylethane | several | - | CLAU_0793 | -
RXN-11811 | H+ + NH3 ⇌ NH3 | several | - | - | -
eicosapentaenoyl-CoA hydrolase | H2O + (5Z,8Z,11Z,14Z,17Z)-eicosa-5,8,11,14,17-pentaenoyl-CoA → H+ + CoA + Eicosapentaenoic acid | several | - | CLAU_0691 | -
RXN-14056 | M_R_Methylmalonate_semialdehyde ⇌ (2S)-2-methyl-3-oxopropanoate | several | - | - | -
fatty-acid-CoA thioesterase (decanoate) | H2O + Decanoyl-CoA → H+ + CoA + Decanoate | several | - | CLAU_0691 | -
Adenosine 3',5'-bisphosphate 3'(2')-phosphohydrolase | H2O + Adenosine 3-5-bisphosphate → Phosphate + AMP | several | - | CLAU_3316 | -
RXN-14503 | (+)-xylose ⇌ alpha-D-Xylose | several | - | - | -
xylose_tx | x_D-Xylose ⇌ alpha-D-Xylose | several | - | CLAU_3907 and CLAU_3908 | -
Hydorogen-peroxide:hydrogen-peroxide oxidoreductase | H2O2 + Methanol → 2 H2O + Formaldehyde | several | - | - | -
(4S)-4-hydroxy-2-oxoglutarate glyoxylate-lyase (pyruvate-forming) | (2S)-2-hydroxy-4-oxopentanedioate → Pyruvate + Glyoxalate | several | - | CLAU_3171 or CLAU_3358 | -
RXN-13329 | H+ + H2O + Iminoglycine ⇌ NH3 + Glyoxalate | several | - | - | -
3-isopropylmalate dehydratase | 2-Isopropylmalate ⇌ 3-Isopropylmalate | several | - | CLAU_2919 and CLAU_2920 | -
3-isopropylmalate dehydrogenase | NAD + 3-Isopropylmalate → CO2 + NADH + 4MOP | several | - | CLAU_1748 or CLAU_2921 | -
4-(phosphohydroxy)-L-threonine dehydrogenase | NAD + 4-(Phosphonooxy)-L-threonine ⇌ H+ + NADH + 2-Amino-3-oxo-4-phosphonooxybutyrate | several | - | CLAU_2384 | -
ETF-QO | ETF-Reduced + UQ ⇌ ETF-Oxidized + UQH2 | several | - | CLAU_1819 | -
DPNH diaphorase | H+ + NADH + ETR-Quinones ⇌ NAD + ETR-Quinols | several | - | - | -
BUTANAL-DEHYDROGENASE-RXN-(NAD) | H+ + NADH + Butyryl-CoA → CoA + NAD + Butanal | several | - | - | -
BUTANAL-DEHYDROGENASE-RXN-(NADP) | H+ + NADPH + Butyryl-CoA → NADP + CoA + Butanal | several | - | - | -
GLYC3PDEHYDROGBIOSYN-RXN-(NAD) | H+ + NADH + Glycerone-phosphate → NAD + Glycerol-3-phosphate | several | - | CLAU_3247 | -
GLYC3PDEHYDROGBIOSYN-RXN-(NADP) | H+ + NADPH + Glycerone-phosphate → NADP + Glycerol-3-phosphate | several | - | CLAU_3247 | -
PYRROLINECARBREDUCT-RXN-(NAD) | 2 H+ + 1-Pyrroline-5-carboxylate + NADH → NAD + L-Proline | several | - | CLAU_1552 | -
PRO_bm_tx | x_PRO ⇌ L-Proline | several | - | - | -
PYRROLINECARBREDUCT-RXN-(NADP) | 2 H+ + NADPH + 1-Pyrroline-5-carboxylate → NADP + L-Proline | several | - | CLAU_1552 | -
HOMOSERDEHYDROG-RXN-(NAD) | H+ + NADH + L-Aspartate4-semialdehyde → L-Homoserine + NAD | several | - | CLAU_2729 or CLAU_3017 | -
HOMOSERDEHYDROG-RXN-(NADP) | H+ + NADPH + L-Aspartate4-semialdehyde → NADP + L-Homoserine | several | - | - | -
formate_tx | x_FORMATE ⇌ Formate | several | - | CLAU_1560 | -
succinate_tx | x_SUC ⇌ Succinate | several | - | - | -
succinate_dehydrogenase | NAD + Succinate ⇌ H+ + NADH + Fumarate | several | - | CLAU_0328 or CLAU_0330 or CLAU_0996 | -
fumarate_tx | x_FUM ⇌ Fumarate | several | - | - | -
lactate_tx | x_D-LACTATE ⇌ D-Lactate | several | - | CLAU_0239 | -
coa_tx | x_CO-A ⇌ CoA | several | - | - | -
propanediol_tx | x_propane-1,2-diol ⇌ propane-1,2-diol | several | - | - | -
propanediol_oxidoreductase | H+ + NADH + L-Lactaldehyde ⇌ NAD + propane-1,2-diol | several | - | - | -
sulfate_tx | H2O + ATP + x_SULFATE → H+ + Phosphate + ADP + Sulfate | several | - | - | -
atp_tx | x_ATP ⇌ ATP | several | - | - | -
adp_tx | x_ADP ⇌ ADP | several | - | - | -
pi_tx | x_Pi ⇌ Phosphate | several | - | - | -
proton_tx | x_PROTON ⇌ H+ | several | - | - | -
water_tx | x_WATER ⇌ H2O | several | - | - | -
HS_tx | x_HS ⇌ H2S | several | - | - | -
glutamate_tx | x_GLT ⇌ L-Glutamate | several | - | - | -
GLT_bm_tx | x_GLT ⇌ L-Glutamate | several | - | - | -
GLT-DEHYDROGENASE-RXN | H2O + NADP + L-Glutamate → H+ + NH3 + NADPH + 2-Oxoglutarate | several | - | CLAU_2308 | -
NIACINE_tx | x_NIACINE ⇌ Niacin | several | - | - | -
arabinose_tx | x_ARABINOSE ⇌ ALPHA-L-ARABINOSE | several | - | CLAU_3907 and CLAU_3908 | -
ethanol_tx | x_ETOH ⇌ Ethanol | several | - | - | -
butanediol_tx | x_BUTANEDIOL ⇌ BDOH | several | - | - | -
carbon_dioxide_tx | x_CARBON-DIOXIDE ⇌ CO2 | several | - | - | -
carbon_monoxide_tx | x_CARBON-MONOXIDE ⇌ CO | several | - | - | -
hydrogen_tx | x_HYDROGEN-MOLECULE ⇌ H2 | several | - | - | -
butanol_tx | x_BUTANOL ⇌ n-Butanol | several | - | - | -
glucose_tx | x_GLC ⇌ beta-D-Glucose | several | - | - | -
xylose isomerase | beta-D-Glucose ⇌ D-Fructose | several | - | CLAU_3839 | -
rhamnose_tx | x_RHAMNOSE ⇌ alpha-L-Rhamnose | several | - | - | -
ribose_tx | x_D-Ribose ⇌ D-Ribose | several | - | (CLAU_2179 and CLAU_2180 and CLAU_2181 and CLAU_2182) or (CLAU_3906 and CLAU_3907 and CLAU_3908 and CLAU_3909) | -
RXN-14883 | D-Ribose ⇌ D-Ribopyranose | several | - | - | -
RXN-14882 | D-Ribose (D-Ribose) ⇌ D-Ribose (D-Ribofuranose) | several | - | - | -
RXN-14904 | D-Ribose ⇌ beta-D-Ribofuranose | several | - | - | -
nitrogen_tx | x_NITROGEN-MOLECULE ⇌ N2 | several | - | - | -
ammonia_tx | x_AMMONIA ⇌ NH3 | several | - | - | -
nitrate_tx | x_NITRATE ⇌ Nitrate | several | - | (CLAU_3846 and CLAU_3847) or CLAU_1560 | -
phosphate_tx | x_Pi ⇌ Phosphate | several | - | (CLAU_0092 and CLAU_0093 and CLAU_0094) or (CLAU_3239 and CLAU_3240 and CLAU_3241) | -
glycol_tx | x_GLYCOL ⇌ 1,2-Ethanediol | several | - | - | -
dialurate_tx | x_CPD-15999 ⇌ dialurate | several | - | - | -
cobalt_tx | x_CO+2 ⇌ Co2+ | several | - | (CLAU_0319) or (CLAU_2926) or (CLAU_0824 and CLAU_0825) or (CLAU_1092 and CLAU_1093) or (CLAU_1868 and CLAU_1869) | -
sirohydrochlorin cobaltochelatase | Precorrin 2 + Co2+ → 4 H+ + cobalt-dihydrosirohydrochlorin | several | - | CLAU_1074 | -
ppi_tx | x_PPI ⇌ PPi | several | - | - | -
pppi_tx | x_P3I ⇌ Triphosphate | several | - | - | -
deoxyadenosine_tx | x_CH33ADO ⇌ 5'-Deoxyadenosine | several | - | - | -
DUM-DUM_tx | x_DUM-DUM ⇌ [N-acetylglucosamine-N-acetylmuramoyl-L-alanyl-D-glutamyl-L-lysyl-D-alanyl-D-alanine]2 diphospho-undecaprenyl | several | - | - | -
PEPTIDOGLYCAN_bm_tx | x_CPD-12231 ⇌ [N-acetylglucosamine-N-acetylmuramoyl-L-alanyl-D-glutamyl-L-lysyl-D-alanyl-D-alanine]2 diphospho-undecaprenyl | several | - | - | -
PG-II | 2 GlcNAc-(1->4)-MurNAc-pentapeptide-diphosphoundecaprenol ⇌ H+ + Bactoprenyl diphosphate + [N-acetylglucosamine-N-acetylmuramoyl-L-alanyl-D-glutamyl-L-lysyl-D-alanyl-D-alanine]2 diphospho-undecaprenyl | several | - | CLAU_1254 or CLAU_1684 or CLAU_2368 or CLAU_2625 or CLAU_3064 or CLAU_3602 or CLAU_3603 | -
GLN_bm_tx | x_GLN ⇌ L-Glutamine | several | - | - | -
RXN-14256 | H2O + ATP + L-Glutamine + Cobyrinate → H+ + Phosphate + ADP + L-Glutamate + cob(II)yrinate c-monoamide | several | - | - | -
RXN-14257 | H2O + ATP + L-Glutamine + cob(II)yrinate c-monoamide → H+ + Phosphate + ADP + L-Glutamate + Cob(II)yrinate diamide | several | - | - | -
MET_bm_tx | x_MET ⇌ L-Methionine | several | - | - | -
L-ASPARTATE_bm_tx | x_L-ASPARTATE ⇌ L-Aspartate | several | - | - | -
LYS_bm_tx | x_LYS ⇌ L-Lysine | several | - | - | -
ARG_bm_tx | x_ARG ⇌ L-Arginine | several | - | - | -
ASN_bm_tx | x_ASN ⇌ L-Asparagine | several | - | - | -
TRP_bm_tx | x_TRP ⇌ L-Tryptophan | several | - | - | -
PHE_bm_tx | x_PHE ⇌ L-Phenylalanine | several | - | - | -
TYR_bm_tx | x_TYR ⇌ L-Tyrosine | several | - | - | -
CYS_bm_tx | x_CYS ⇌ L-Cysteine | several | - | - | -
GLY_bm_tx | x_GLY ⇌ Glycine | several | - | - | -
LEU_bm_tx | x_LEU ⇌ L-Leucine | several | - | - | -
VAL_bm_tx | x_VAL ⇌ L-Valine | several | - | - | -
THR_bm_tx | x_THR ⇌ L-Threonine | several | - | - | -
RXN-14249 | L-Threonine + NAD ⇌ CO2 + NADH + Aminoacetone | several | - | - | -
threonine_phosphorylation | L-Threonine + ATP ⇌ H+ + ADP + L-Threonine phosphate | several | - | - | -
ILE_bm_tx | x_ILE ⇌ L-Isoleucine | several | - | - | -
ATP_bm_tx | x_ATP ⇌ ATP | several | - | - | -
CTP_bm_tx | x_CTP ⇌ CTP | several | - | - | -
GTP_bm_tx | x_GTP ⇌ GTP | several | - | - | -
UTP_bm_tx | x_UTP ⇌ UTP | several | - | - | -
DCTP_bm_tx | x_DCTP ⇌ dCTP | several | - | - | -
DGTP_bm_tx | x_DGTP ⇌ dGTP | several | - | - | -
TTP_bm_tx | x_TTP ⇌ TTP | several | - | - | -
NAD_bm_tx | x_NAD ⇌ NAD | several | - | - | -
NADP_bm_tx | x_NADP ⇌ NADP | several | - | - | -
FAD_bm_tx | x_FAD ⇌ FAD | several | - | - | -
FMN_bm_tx | x_FMN ⇌ FMN | several | - | - | -
COA_bm_tx | x_CO-A ⇌ CoA | several | - | - | -
Peptidoglycan-dimer(tetrapeptide)_bm_tx | x_Peptidoglycan-dimer(tetrapeptide) ⇌ a nascent peptidoglycan dimer (E. faecium, tetrapeptide) | several | - | - | -
glycerol_teichoic_acid_bm_tx | x_glycerol_teichoic_acid ⇌ glycerol_teichoic_acid | several | - | - | -
carbonic_anhydrase | H2O + CO2 ⇌ H2CO3 | several | - | CLAU_2699 and CLAU_3021 | -
carbonic_acid_diss | H2CO3 ⇌ H+ + H2CO3 | several | - | - | -
6PGLUCONDEHYDROG-RXN-(NAD) | NAD + 6-Phospho-D-gluconate → D-Ribulose5-phosphate + CO2 + NADH | several | - | - | -
glycerol_teichoic_acid_synth | 25 ATP + UDP-N-acetyl-D-mannosamine + 25 CDPglycerol + 25 D-Alanine → 26 H+ + 25 PPi + 25 AMP + UDP + 25 CMP + glycerol_teichoic_acid | several | - | - | -
TMAO reductase | H2O + (CH3)3N + 2 Cytochromes-C-Oxidized ⇌ 3 H+ + (CH3)3NO + 2 A-REDUCED-TORY-PROTEIN | several | - | CLAU_3563 | -
RXN0-884-(NAD) | H+ + NADH + 1-Hydroxy-2-methyl-2-butenyl 4-diphosphate → H2O + NAD + DMAPP | several | - | CLAU_0210 | -
RXN0-884-(NADP) | H+ + NADPH + 1-Hydroxy-2-methyl-2-butenyl 4-diphosphate → H2O + NADP + DMAPP | several | - | CLAU_0210 | -
RXN0-4401 | H2O + NADH → 2 H+ + AMP + NMNH | several | - | CLAU_0685 | -
trans-1,2-dihydrobenzene-1,2-diol:NADP+ oxidoreductase | NADP + trans-1,2-Dihydrobenzene-1,2-diol → H+ + NADPH + Catechol | several | - | CLAU_0650 | -
ISPH2-RXN-(NADP) | H+ + NADPH + 1-Hydroxy-2-methyl-2-butenyl 4-diphosphate → H2O + NADP + Isopentenyldiphosphate | several | - | CLAU_0210 | -
RXN-11458 | 3 Isopentenyldiphosphate + Geranylgeranyl diphosphate → 3 PPi + all-trans-Heptaprenyl diphosphate | several | - | CLAU_3150 | -
RXN-14193 | H+ + FAD + Butyryl-CoA → Crotonyl-CoA + FADH2 | several | - | - | -
RXN-13460 | 4-Hydroxy-2-oxovalerate ⇌ (2Z)-2,4-dihydroxypent-2-enoate | several | - | - | -
RXN-14815 | D-mannose-6-phosphate ⇌ beta-D-mannopyranose 6-phosphate | several | - | - | -
RXN-14816 | 6-Phospho-D-galactose ⇌ 6-phospho-beta-D-galactose | several | - | - | -
ISPH2-RXN-(NAD) | H+ + NADH + 1-Hydroxy-2-methyl-2-butenyl 4-diphosphate → H2O + NAD + Isopentenyldiphosphate | several | - | CLAU_0210 | -
adentylate kinase (GTP) | ADP + GDP → AMP + GTP | several | - | CLAU_1878 | -
RXN-14727 | H2O + PROPIONAMIDE → NH3 + Propionate | several | - | - | -
L-iditol:NAD+ 2-oxidoreductase | NAD + L-Iditol → H+ + NADH + (3S,4R,5S)-1,3,4,5,6-pentahydroxyhexan-2-one | several | - | CLAU_0630 | -
Acetamide amidohydrolase | H2O + Acetamide → NH3 + Acetate | several | - | - | -
COA-DISULFIDE-REDUCTASE-NADH-RXN-(NAD) | 2 CoA + NAD → H+ + NADH + CoA-disulfide | several | - | CLAU_0911 | -
RXN-12440(1) | 2 H+ + 2 L-Ascorbate + H2O2 → 2 H2O + 2 Ascorbate radical | several | - | - | -
RXN-12440(2) | 2 Ascorbate radical → H+ + L-Ascorbate + Dehydroascorbate | several | - | - | -

Genes: CLAU_1737, CLAU_3176, CLAU_1752, CLAU_1753, CLAU_1754, CLAU_0231, CLAU_3334, CLAU_0258, CLAU_3964, CLAU_3150, CLAU_1612, CLAU_1864, CLAU_1719, CLAU_1843, CLAU_2235, CLAU_2489, CLAU_0793, CLAU_0691, CLAU_1074, CLAU_1748, CLAU_2921, CLAU_3839, CLAU_3316, CLAU_1848, CLAU_3171, CLAU_3358, CLAU_2919, CLAU_2920, CLAU_2378, CLAU_2384, CLAU_0578, CLAU_0579, CLAU_0580, CLAU_1015, CLAU_1016, CLAU_1017, CLAU_1851, CLAU_1852, CLAU_1853, CLAU_2417, CLAU_2418, CLAU_2419, CLAU_1819, CLAU_3247, CLAU_1552, CLAU_2729, CLAU_3017, CLAU_1560, CLAU_0239, CLAU_3907, CLAU_3908, CLAU_0651, CLAU_0652, CLAU_0653, CLAU_2179, CLAU_2180, CLAU_2181, CLAU_2182, CLAU_3906, CLAU_3909, CLAU_3846, CLAU_3847, CLAU_0092, CLAU_0093, CLAU_0094, CLAU_3239, CLAU_3240, CLAU_3241, CLAU_0319, CLAU_2926, CLAU_0824, CLAU_0825, CLAU_1092, CLAU_1093, CLAU_1868, CLAU_1869, CLAU_1572, CLAU_1573, CLAU_3144, CLAU_3145, CLAU_3146, CLAU_3147, CLAU_3148, CLAU_3149, CLAU_2285, CLAU_2286, CLAU_2287, CLAU_2288, CLAU_2289, CLAU_2290, CLAU_2291, CLAU_2292, CLAU_2294, CLAU_1561, CLAU_1564, CLAU_1566, CLAU_1568, CLAU_1569, CLAU_1570, CLAU_1577, CLAU_1578, CLAU_1579, CLAU_2922, CLAU_2923, CLAU_2924, CLAU_1539, CLAU_3480, CLAU_3481, CLAU_3482, CLAU_2717, CLAU_2718, CLAU_2719, CLAU_2720, CLAU_2721, CLAU_0896, CLAU_2947, CLAU_2907, CLAU_0472, CLAU_2678, CLAU_0328, CLAU_0330, CLAU_0996, CLAU_2699, CLAU_3021, CLAU_2308, CLAU_1567, CLAU_0089, CLAU_0099, CLAU_3563, CLAU_0210, CLAU_1254, CLAU_1684, CLAU_2368, CLAU_2625, CLAU_3064, CLAU_3602, CLAU_3603, CLAU_0685, CLAU_0650, CLAU_1878, CLAU_0630, CLAU_0911